One subsystem of Lactobacillus plantarum 4_3 (Tjmoutinho/Lactobacillus), a genome-scale metabolic model of Lactiplantibacillus plantarum 4_3: 3 reactions and 1 gene.
The model file names no subsystems; reactions are grouped by the subsystem or pathway that their identifiers have in BiGG, VMH, KEGG or MetaCyc, so a group may be only a fragment of its pathway.

1. rxn07312, EC 2.1.1.41
   S-Adenosyl-L-methionine + Cycloartenol <-> S-Adenosyl-homocysteine + H+ + 24-Methylenecycloartanol  (cytosol)
   Genes: 1382366_._3_._peg_._2144

2. S-Adenosyl-L-methionine:zymosterol C-methyltransferase, EC 2.1.1.41
   S-Adenosyl-L-methionine + Zymosterol <-> S-Adenosyl-homocysteine + H+ + Fecosterol  (cytosol)
   Genes: 1382366_._3_._peg_._2144

3. (S)-2,3-Epoxysqualene mutase (cyclizing, lanosterol-forming), EC 5.4.99.7
   Lanosterol -> Squalene 2,3-oxide  (cytosol)

Subsystem: Steroid biosynthesis